One subsystem of 1118062.3 (emmamglass/ProbioticsAndWomensHealth), a genome-scale metabolic model of Peptoniphilus obesi ph1: 6 reactions and 9 genes.
The model file names no subsystems; reactions are grouped by the subsystem or pathway that their identifiers have in BiGG, VMH, KEGG or MetaCyc, so a group may be only a fragment of its pathway.
Identifiers like bhan:CGC63_05675 are KEGG genes, often of other species, which seem to stand in for this genome's matching genes.

- Bactoprenyl diphosphate + H2O → Phosphate + 2 H+ + Undecaprenylphosphate in the cytosol. Undecaprenyl-diphosphate phosphohydrolase (EC 3.6.1.27), encoded by bhan:CGC63_05675 or ped:ING2D1G_0123 or ped:ING2D1G_1000.
- Undecaprenylphosphate + UDPMurAc(oyl-L-Ala-D-gamma-Glu-L-Lys-D-Ala-D-Ala) ⇌ MurAc(oyl-L-Ala-D-gamma-Glu-L-Lys-D-Ala-D-Ala)-diphospho- undecaprenol + UMP in the cytosol. Udpmurac(Oyl-L-Ala-D-Gamma-Glu-L-Lys-D-Ala-D-Ala):Undecaprenyl-Phosphate Phospho-N-Acetylmuramoyl-Pentapeptide-Transferase (EC 2.7.8.13), encoded by ped:ING2D1G_0576.
- UDP-N-acetylmuramoyl-L-alanyl-D-glutamyl-6-carboxy-L-lysyl-D-alanyl- D-alanine + Undecaprenylphosphate ⇌ Undecaprenyl-diphospho-N-acetylmuramoyl-L-alanyl-D-glutamyl-meso-2-6-diaminopimeloyl-D-alanyl-D-alanine + UMP in the cytosol. Udp-N-Acetylmuramoyl-L-Alanyl-Gamma-D-Glutamyl-Meso-2,6-Diaminopimeloyl-D-Alanyl-D-Alanine:Undecaprenyl-Phosphate Phospho-N-Acetylmuramoyl-Pentapeptide-Transferase (EC 2.7.8.13), encoded by ped:ING2D1G_0576.
- Undecaprenyl-diphospho-N-acetylmuramoyl-L-alanyl-D-glutamyl-meso-2-6-diaminopimeloyl-D-alanyl-D-alanine + UDP-N-acetylglucosamine ⇌ Undecaprenyl-diphospho-N-acetylmuramoyl--N-acetylglucosamine-L-ala-D-glu-meso-2-6-diaminopimeloyl-D-ala-D-ala + UDP in the cytosol. Udp-N-Acetyl-D-Glucosamine:Undecaprenyl-Diphospho-N-Acetylmuramoyl-L-Alanyl-Gamma-D-Glutamyl-Meso-2,6-Diaminopimeloyl-D-Alanyl-D-Alanine 4-Beta-N-Acetylglucosaminlytransferase (EC 2.4.1.227), encoded by ped:ING2D1G_0579.
- UDP-N-acetylglucosamine + MurAc(oyl-L-Ala-D-gamma-Glu-L-Lys-D-Ala-D-Ala)-diphospho- undecaprenol ⇌ Undecaprenyl-diphospho-N-acetylmuramoyl-(N-acetylglucosamine)-L-alanyl-gamma-D-glutamyl-L-lysyl-D-alanyl-D-alanine + UDP in the cytosol. Udp-N-Acetyl-D-Glucosamine:N-Acetyl-Alpha-D-Muramyl(Oyl-L-Ala-Gamma-D-Glu-L-Lys-D-Ala-D-Ala)-Diphosphoundecaprenol 4-Beta-N-Acetylglucosaminlytransferase (EC 2.4.1.227), encoded by ped:ING2D1G_0579.
- UDP-N-acetylmuramoyl-L-alanyl-D-glutamyl-L-lysine + ATP + Ala-Ala ⇌ UDP-N-acetylmuramoyl-L-alanyl-D-glutamyl-L-lysyl-D-alanyl-D-alanine + ADP + Phosphate + H+ in the cytosol. Udp-N-Acetylmuramoyl-L-Alanyl-D-Glutamyl-L-Lysine:Alanyl-D-Alanine Ligase (Adp-Forming) (EC 6.3.2.10), encoded by ped:ING2D1G_0419 or upv:EJN92_15375 or hmo:HM1_1592 or dsf:UWK_01734.

Subsystem: Peptidoglycan biosynthesis